Metabolic pathways - Streptococcus pyogenes MGAS8232 (serotype M18) (part 3 of 4)
KEGG pathway spm01100
Organism: Streptococcus pyogenes MGAS8232 (serotype M18) (Prokaryotes > Bacteria > Bacilli > Streptococcus)
Derived from the reference map by orthology, which does not show that the pathway is active here.

Further reactions:
Succinate semialdehyde <=> Succinate. Succinate semialdehyde + NAD+ + H2O <=> Succinate + NADH + H+ (R00713, EC 1.2.1.16). Catalysed by succinate-semialdehyde dehydrogenase / glutarate-semialdehyde dehydrogenase: spyM18_1041.
Succinate semialdehyde <=> Succinate. Succinate semialdehyde + NADP+ + H2O <=> Succinate + NADPH + H+ (R00714, EC 1.2.1.16, 1.2.1.79). Catalysed by succinate-semialdehyde dehydrogenase / glutarate-semialdehyde dehydrogenase: spyM18_1041.
Phosphatidate <=> CDP-diacylglycerol. CTP + Phosphatidate <=> Diphosphate + CDP-diacylglycerol (R01799, EC 2.7.7.41). Catalysed by phosphatidate cytidylyltransferase: cdsA (spyM18_2032).
Dihydrolipoylprotein <=> Enzyme N6-(dihydrolipoyl)lysine. Dihydrolipoylprotein + Lipoyl-carrier protein E2 <=> Glycine cleavage system H + Enzyme N6-(dihydrolipoyl)lysine (R12432, EC 2.3.1.204). Catalysed by lipoyl-[GcvH]:protein N-lipoyltransferase: spyM18_1172.
Hexadecanoic acid <=> Palmitoyl-CoA. ATP + Hexadecanoic acid + CoA <=> AMP + Palmitoyl-CoA + Diphosphate (R01280, EC 6.2.1.3). Catalysed by long-chain-fatty-acid---CoA ligase: spyM18_0592.
D-Ribose 5-phosphate <=> 5-Phospho-alpha-D-ribose 1-diphosphate. ATP + D-Ribose 5-phosphate <=> AMP + 5-Phospho-alpha-D-ribose 1-diphosphate (R01049, EC 2.7.6.1). Catalysed by ribose-phosphate pyrophosphokinase: prsA (spyM18_0021), prsA (spyM18_1084).
2-Oxoadipate <=> Glutaryl-CoA. 2-Oxoadipate + CoA + NAD+ <=> Glutaryl-CoA + CO2 + NADH + H+ (R01933, EC 1.2.1.-). Catalysed by dihydrolipoyl dehydrogenase: acoL.
Malonyl-[acyl-carrier protein] + Hexadecanoyl-[acp] <=> 3-Oxostearoyl-[acp]. Hexadecanoyl-[acp] + Malonyl-[acyl-carrier protein] <=> 3-Oxostearoyl-[acp] + Acyl-carrier protein + CO2 (R07762, EC 2.3.1.179). Catalysed by 3-oxoacyl-[acyl-carrier-protein] synthase II: spyM18_1820.
3-Oxostearoyl-[acp] <=> (3R)-3-Hydroxyoctadecanoyl-[acyl-carrier protein]. 3-Oxostearoyl-[acp] + NADPH + H+ <=> (3R)-3-Hydroxyoctadecanoyl-[acyl-carrier protein] + NADP+ (R07763, EC 1.1.1.100). Catalysed by 3-oxoacyl-[acyl-carrier protein] reductase: spyM18_0483, spyM18_1821.
(3R)-3-Hydroxyoctadecanoyl-[acyl-carrier protein] <=> (2E)-Octadecenoyl-[acp]. (3R)-3-Hydroxyoctadecanoyl-[acyl-carrier protein] <=> (2E)-Octadecenoyl-[acp] + H2O (R07764, EC 2.3.1.-, 4.2.1.-). Catalysed by 3-hydroxyacyl-[acyl-carrier-protein] dehydratase: spyM18_1818.
(2E)-Octadecenoyl-[acp] <=> Octadecanoyl-[acyl-carrier protein]. (2E)-Octadecenoyl-[acp] + NADH + H+ <=> Octadecanoyl-[acyl-carrier protein] + NAD+ (R07765, EC 1.3.1.9). Catalysed by enoyl-[acyl-carrier protein] reductase II: spyM18_1823.
Octanoic acid <=> [Lipoyl-carrier protein E2]-N6-octanoyl-L-lysine. ATP + Octanoic acid + Lipoyl-carrier protein E2 <=> [Lipoyl-carrier protein E2]-N6-octanoyl-L-lysine + AMP + Diphosphate (R12429, EC 6.3.1.20). Catalysed by lipoate---protein ligase: spyM18_1015, lplA (spyM18_1166).
Retinol <=> Retinal. Retinol + NAD+ <=> Retinal + NADH + H+ (R02124, EC 1.1.1.1). Catalysed by alcohol dehydrogenase, propanol-preferring: adhP (spyM18_0045).
CoA <=> Acyl-carrier protein. CoA + Apo-[acyl-carrier protein] <=> Adenosine 3',5'-bisphosphate + Acyl-carrier protein (R01625, EC 2.7.8.7). Catalysed by holo-[acyl-carrier protein] synthase: acpS (spyM18_1872).
Butanoyl-CoA <=> Acetoacetyl-CoA. Butanoyl-CoA + Acetoacetate <=> Butanoic acid + Acetoacetyl-CoA (R01365, EC 2.8.3.9). Catalysed by acetate CoA/acetoacetate CoA-transferase alpha subunit: spyM18_0137, atoD (spyM18_1646); acetate CoA/acetoacetate CoA-transferase beta subunit: spyM18_0138, atoA (spyM18_1647).
Acetoacetyl-CoA <=> Acetoacetate. Acetoacetyl-CoA + Acetate <=> Acetoacetate + Acetyl-CoA (R01359, EC 2.8.3.8). Catalysed by acetate CoA/acetoacetate CoA-transferase alpha subunit: spyM18_0137, atoD; acetate CoA/acetoacetate CoA-transferase beta subunit: spyM18_0138, atoA.
Propanoyl-CoA <=> Propanoyl phosphate. Propanoyl-CoA + Orthophosphate <=> Propanoyl phosphate + CoA (R00921, EC 2.3.1.8). Catalysed by phosphate acetyltransferase: pta.
L-Glutamate <=> L-Glutamine. L-Glutamine + H2O <=> L-Glutamate + Ammonia (R00256, EC 6.3.5.5). Catalysed by carbamoyl-phosphate synthase large subunit: carB; carbamoyl-phosphate synthase small subunit: carA.
L-Glutamate <=> D-Glutamate (R00260, EC 5.1.1.3). Catalysed by glutamate racemase: spyM18_0411.
Pyridoxine <=> Pyridoxine phosphate. ATP + Pyridoxine <=> ADP + Pyridoxine phosphate (R01909, EC 2.7.1.35). Catalysed by pyridoxine kinase: pdxK (spyM18_1160), thiD (spyM18_1965).
Ammonia <=> Carbamoyl phosphate. ATP + Ammonia + HCO3- <=> ADP + Carbamoyl phosphate + H2O (R00150, EC 2.7.2.2). Catalysed by carbamate kinase: spyM18_1558.
Acetyl phosphate <=> Acetate. Acetyl phosphate + H2O <=> Acetate + Orthophosphate (R00317, EC 3.6.1.7). Catalysed by acylphosphatase: spyM18_0405.
Pyruvate <=> Acetyl-CoA. Pyruvate + CoA + NAD+ <=> Acetyl-CoA + CO2 + NADH + H+ (R00209, EC 1.2.1.104). Catalysed by pyruvate dehydrogenase E1 component subunit alpha: acoA (spyM18_1009); pyruvate dehydrogenase E1 component subunit beta: acoB (spyM18_1010); dihydrolipoyl dehydrogenase: acoL; pyruvate dehydrogenase E2 component (dihydrolipoyllysine-residue acetyltransferase): acoC (spyM18_1011).
Pyruvate <=> Acetyl-CoA. Acetyl-CoA + Formate <=> CoA + Pyruvate (R00212, EC 2.3.1.54). Catalysed by formate C-acetyltransferase: pfl (spyM18_1912).
Pyruvate <=> (S)-Lactate. (S)-Lactate + NAD+ <=> Pyruvate + NADH + H+ (R00703, EC 1.1.1.27). Catalysed by L-lactate dehydrogenase: ldh (spyM18_1111).
Pyruvate <=> L-Cysteine. L-Cysteine + H2O <=> Hydrogen sulfide + Pyruvate + Ammonia (R00782, EC 4.4.1.13). Catalysed by cysteine-S-conjugate beta-lyase: spyM18_0170.
L-Cystine <=> Thiocysteine. L-Cystine + H2O <=> Pyruvate + Ammonia + Thiocysteine (R02408, EC 4.4.1.13). Catalysed by cysteine-S-conjugate beta-lyase: spyM18_0170.
D-Alanine <=> D-Alanyl-D-alanine. ATP + 2 D-Alanine <=> ADP + Orthophosphate + D-Alanyl-D-alanine (R01150, EC 6.3.2.4). Catalysed by D-alanine-D-alanine ligase: spyM18_1431.
D-Alanine <=> O-D-Alanyl-poly(ribitol phosphate). ATP + D-Alanine + Poly(ribitol phosphate) <=> AMP + Diphosphate + O-D-Alanyl-poly(ribitol phosphate) (R02718, EC 6.1.1.13). Catalysed by D-alanine--poly(phosphoribitol) ligase subunit 1: dltA (spyM18_1324); D-alanine--poly(phosphoribitol) ligase subunit 2: spyM18_1322.
L-Cysteine + [Enzyme]-cysteine <=> [Enzyme]-S-sulfanylcysteine. [Enzyme]-cysteine + L-Cysteine <=> [Enzyme]-S-sulfanylcysteine + L-Alanine (R07460, EC 2.8.1.7). Catalysed by cysteine desulfurase: nifS (spyM18_0878), nifS (spyM18_1083).
Phosphoenolpyruvate <=> Pyruvate. Nucleoside triphosphate + Pyruvate <=> NDP + Phosphoenolpyruvate (R02320, EC 2.7.1.40). Catalysed by pyruvate kinase: pyk.
Oxaloacetate <=> Pyruvate. Oxaloacetate + 2 Sodium cation <=> Pyruvate + CO2 + 2 Sodium cation (R12212, EC 7.2.4.2). Catalysed by oxaloacetate decarboxylase (Na+ extruding) subunit alpha: spyM18_1126, oadA (spyM18_1142); oxaloacetate decarboxylase (Na+ extruding) subunit gamma: spyM18_1127; carboxybiotin decarboxylase: spyM18_1129, spyM18_1135.
2-Oxoglutarate <=> Succinyl-CoA. 2-Oxoglutarate + CoA + NAD+ <=> Succinyl-CoA + CO2 + NADH + H+ (R08549, EC 1.2.1.105). Catalysed by dihydrolipoyl dehydrogenase: acoL.
2-Phenylacetamide <=> Phenylacetic acid. 2-Phenylacetamide + H2O <=> Phenylacetic acid + Ammonia (R02540, EC 3.5.1.4). Catalysed by amidase: amiC (spyM18_0961), spyM18_2055.
Mandelonitrile <=> Prunasin. Prunasin + H2O <=> Mandelonitrile + D-Glucose (R02558, EC 3.2.1.21). Catalysed by beta-glucosidase: spyM18_1605.
Prunasin <=> Amygdalin. Prunasin + D-Glucose <=> Amygdalin + H2O (R02985, EC 3.2.1.21). Catalysed by beta-glucosidase: spyM18_1605.
Quercetin <=> Isoquercitrin. Isoquercitrin + H2O <=> Quercetin + beta-D-Glucose (R13065, EC 3.2.1.21). Catalysed by beta-glucosidase: spyM18_1605.
GTP <=> Guanosine 3'-diphosphate 5'-triphosphate. ATP + GTP <=> AMP + Guanosine 3'-diphosphate 5'-triphosphate (R00429, EC 2.7.6.5). Catalysed by GTP diphosphokinase / guanosine-3',5'-bis(diphosphate) 3'-diphosphatase: spyM18_2045; GTP pyrophosphokinase: spyM18_0934, spyM18_1086.
Guanosine 3',5'-bis(diphosphate) <=> GDP. Guanosine 3',5'-bis(diphosphate) + H2O <=> GDP + Diphosphate (R00336, EC 3.1.7.2). Catalysed by GTP diphosphokinase / guanosine-3',5'-bis(diphosphate) 3'-diphosphatase: spyM18_2045.
GDP <=> GTP. GTP + Pyruvate <=> GDP + Phosphoenolpyruvate (R00430, EC 2.7.1.40). Catalysed by pyruvate kinase: pyk.
Guanine <=> GMP. GMP + Diphosphate <=> Guanine + 5-Phospho-alpha-D-ribose 1-diphosphate (R01229, EC 2.4.2.22, 2.4.2.8). Catalysed by hypoxanthine phosphoribosyltransferase: hpt (spyM18_0013); xanthine phosphoribosyltransferase: xpt (spyM18_1096).
Xanthine <=> Xanthosine 5'-phosphate. Xanthosine 5'-phosphate + Diphosphate <=> Xanthine + 5-Phospho-alpha-D-ribose 1-diphosphate (R02142, EC 2.4.2.22, 2.4.2.8). Catalysed by hypoxanthine phosphoribosyltransferase: hpt; xanthine phosphoribosyltransferase: xpt.
Xanthosine 5'-phosphate <=> Xanthosine. Xanthosine 5'-phosphate + H2O <=> Xanthosine + Orthophosphate (R02719, EC 3.1.3.5). Catalysed by 5'-nucleotidase: spyM18_0933.
Xanthosine <=> Xanthine. Xanthosine + Orthophosphate <=> Xanthine + alpha-D-Ribose 1-phosphate (R02297, EC 2.4.2.1). Catalysed by purine-nucleoside phosphorylase: pnp; purine-nucleoside phosphorylase: deoD.
dGTP <=> dGMP. dGTP + H2O <=> dGMP + Diphosphate (R01855, EC 3.6.1.-). Catalysed by XTP/dITP diphosphohydrolase: spyM18_0412.
Deoxyguanosine <=> dGMP. dGMP + H2O <=> Deoxyguanosine + Orthophosphate (R01968, EC 3.1.3.5). Catalysed by 5'-nucleotidase: spyM18_0933.
Deoxyguanosine <=> Guanine. Deoxyguanosine + Orthophosphate <=> Guanine + 2-Deoxy-D-ribose 1-phosphate (R01969, EC 2.4.2.1). Catalysed by purine-nucleoside phosphorylase: pnp; purine-nucleoside phosphorylase: deoD.
GTP <=> dGTP. GTP + Formate <=> dGTP + CO2 + H2O (R11633, EC 1.1.98.6). Catalysed by ribonucleoside-triphosphate reductase (formate): nrdD (spyM18_2168).
Dihydrofolate <=> Folate. Dihydrofolate + NAD+ <=> Folate + NADH + H+ (R02235, EC 1.5.1.3). Catalysed by dihydrofolate reductase: dfr.
Folate <=> Tetrahydrofolate. Tetrahydrofolate + 2 NAD+ <=> Folate + 2 NADH + 2 H+ (R00937, EC 1.5.1.3). Catalysed by dihydrofolate reductase: dfr.
Tetrahydrofolate <=> Folinic acid. Folinic acid + L-Glutamate <=> Tetrahydrofolate + N-Formyl-L-glutamate (R03189, EC 2.1.2.5). Catalysed by glutamate formiminotransferase / 5-formyltetrahydrofolate cyclo-ligase: spyM18_2142.
Folinic acid <=> 5,10-Methenyltetrahydrofolate. ATP + Folinic acid + H+ <=> ADP + Orthophosphate + 5,10-Methenyltetrahydrofolate (R02301, EC 6.3.3.2). Catalysed by glutamate formiminotransferase / 5-formyltetrahydrofolate cyclo-ligase: spyM18_2142.
Tetrahydrofolate <=> 10-Formyltetrahydrofolate. L-Methionyl-tRNA + 10-Formyltetrahydrofolate <=> Tetrahydrofolate + N-Formylmethionyl-tRNA (R03940, EC 2.1.2.9). Catalysed by methionyl-tRNA formyltransferase: fmt (spyM18_1638).
Tetrahydrofolate <=> 5,10-Methenyltetrahydrofolate. 5'-Phosphoribosylglycinamide + 5,10-Methenyltetrahydrofolate + H2O <=> 5'-Phosphoribosyl-N-formylglycinamide + Tetrahydrofolate (R04326, EC 2.1.2.2). Catalysed by phosphoribosylglycinamide formyltransferase 1: purN.
Folate <=> Tetrahydrofolate. Tetrahydrofolate + 2 NADP+ <=> Folate + 2 NADPH + 2 H+ (R00940, EC 1.5.1.3). Catalysed by dihydrofolate reductase: dfr.
Dihydrofolate <=> Folate. Dihydrofolate + NADP+ <=> Folate + NADPH + H+ (R02236, EC 1.5.1.3). Catalysed by dihydrofolate reductase: dfr.
Adenosine <=> Adenine. Adenosine + Orthophosphate <=> Adenine + alpha-D-Ribose 1-phosphate (R01561, EC 2.4.2.1). Catalysed by purine-nucleoside phosphorylase: pnp; purine-nucleoside phosphorylase: deoD.
AMP <=> Adenine. AMP + Diphosphate <=> Adenine + 5-Phospho-alpha-D-ribose 1-diphosphate (R00190, EC 2.4.2.7). Catalysed by adenine phosphoribosyltransferase: apt (spyM18_0984).
dATP <=> dADP. dATP + Pyruvate <=> dADP + Phosphoenolpyruvate (R01138, EC 2.7.1.40). Catalysed by pyruvate kinase: pyk.
dADP <=> dAMP. ATP + dAMP <=> ADP + dADP (R01547, EC 2.7.4.3). Catalysed by adenylate kinase: adk.
dAMP <=> Deoxyadenosine. dAMP + H2O <=> Deoxyadenosine + Orthophosphate (R02088, EC 3.1.3.5). Catalysed by 5'-nucleotidase: spyM18_0933.
Deoxyadenosine <=> Adenine. Deoxyadenosine + Orthophosphate <=> Adenine + 2-Deoxy-D-ribose 1-phosphate (R02557, EC 2.4.2.1). Catalysed by purine-nucleoside phosphorylase: pnp; purine-nucleoside phosphorylase: deoD.
ATP <=> dATP. ATP + Formate <=> dATP + CO2 + H2O (R11634, EC 1.1.98.6). Catalysed by ribonucleoside-triphosphate reductase (formate): nrdD.
L-Methionine <=> L-Methionine S-oxide. L-Methionine + Thioredoxin disulfide + H2O <=> L-Methionine S-oxide + Thioredoxin (R02025, EC 1.8.4.14). Catalysed by L-methionine (R)-S-oxide reductase: spyM18_1377.
1-(5'-Phosphoribosyl)-5-amino-4-imidazolecarboxamide <=> 5-Amino-4-imidazolecarboxyamide. 1-(5'-Phosphoribosyl)-5-amino-4-imidazolecarboxamide + Diphosphate <=> 5-Amino-4-imidazolecarboxyamide + 5-Phospho-alpha-D-ribose 1-diphosphate (R04378, EC 2.4.2.7). Catalysed by adenine phosphoribosyltransferase: apt.
Hypoxanthine <=> Deoxyinosine. Deoxyinosine + Orthophosphate <=> Hypoxanthine + 2-Deoxy-D-ribose 1-phosphate (R02748, EC 2.4.2.1). Catalysed by purine-nucleoside phosphorylase: pnp; purine-nucleoside phosphorylase: deoD.
IMP <=> Hypoxanthine. IMP + Diphosphate <=> Hypoxanthine + 5-Phospho-alpha-D-ribose 1-diphosphate (R01132, EC 2.4.2.8). Catalysed by hypoxanthine phosphoribosyltransferase: hpt.
IMP <=> GMP. IMP + Ammonia + NADP+ <=> GMP + NADPH + H+ (R01134, EC 1.7.1.7). Catalysed by GMP reductase: spyM18_1095.
Dimethylallyl diphosphate <=> tRNA containing 6-isopentenyladenosine. Dimethylallyl diphosphate + tRNA adenine <=> Diphosphate + tRNA containing 6-isopentenyladenosine (R01122, EC 2.5.1.75). Catalysed by tRNA dimethylallyltransferase: miaA (spyM18_0978).
3-Methyl-2-oxobutanoic acid <=> L-Valine. L-Valine + Pyruvate <=> 3-Methyl-2-oxobutanoic acid + L-Alanine (R01215, EC 2.6.1.66). Catalysed by alanine-synthesizing transaminase: spyM18_1849.
2-Oxobutanoate <=> Propanoyl-CoA. 2-Oxobutanoate + CoA <=> Propanoyl-CoA + Formate (R06987, EC 2.3.1.54). Catalysed by formate C-acetyltransferase: pfl.
D-Fructose <=> D-Fructose 6-phosphate. ATP + D-Fructose <=> ADP + D-Fructose 6-phosphate (R00760, EC 2.7.1.4). Catalysed by fructokinase: spyM18_1877.
D-Fructose 1-phosphate <=> Glycerone phosphate. D-Fructose 1-phosphate <=> Glycerone phosphate + D-Glyceraldehyde (R02568, EC 4.1.2.13). Catalysed by fructose-bisphosphate aldolase, class II: spyM18_1954.
D-Fructose 1-phosphate <=> D-Fructose 1,6-bisphosphate. ATP + D-Fructose 1-phosphate <=> ADP + D-Fructose 1,6-bisphosphate (R13203, EC 2.7.1.56). Catalysed by 1-phosphofructokinase: fruK (spyM18_0913).
D-Mannose <=> D-Mannose 6-phosphate. Protein N(pi)-phospho-L-histidine + D-Mannose <=> Protein histidine + D-Mannose 6-phosphate (R02630, EC 2.7.1.191). Catalysed by mannose PTS system EIIA component: spyM18_1034; mannose PTS system EIIAB component: spyM18_1810; mannose PTS system EIIC component: spyM18_1036, spyM18_1811; mannose PTS system EIID component: spyM18_1037, spyM18_1812.
D-Fructose <=> D-Fructose 1-phosphate. Protein N(pi)-phospho-L-histidine + D-Fructose <=> Protein histidine + D-Fructose 1-phosphate (R03232, EC 2.7.1.202). Catalysed by fructose PTS system EIIBC or EIIC component: fruA (spyM18_0914).
beta-D-Glucose <=> beta-D-Glucose 6-phosphate. ATP + beta-D-Glucose <=> ADP + beta-D-Glucose 6-phosphate (R01600, EC 2.7.1.2). Catalysed by glucokinase: spyM18_1546.
CMP <=> Cytidine. CMP + H2O <=> Cytidine + Orthophosphate (R00511, EC 3.1.3.5). Catalysed by 5'-nucleotidase: spyM18_0933.
Cytidine <=> Uridine. Cytidine + H2O <=> Uridine + Ammonia (R01878, EC 3.5.4.5). Catalysed by cytidine deaminase: cdd (spyM18_1181).
CMP <=> Cytidine. ATP + Cytidine <=> ADP + CMP (R00513, EC 2.7.1.48). Catalysed by uridine kinase: udk (spyM18_1380).
CMP <=> Cytidine. UTP + Cytidine <=> UDP + CMP (R00516). Catalysed by uridine kinase: udk.
CMP <=> Cytidine. GTP + Cytidine <=> GDP + CMP (R00517, EC 2.7.1.48). Catalysed by uridine kinase: udk.
CMP <=> Cytidine. dATP + Cytidine <=> dADP + CMP (R01548). Catalysed by uridine kinase: udk.
CMP <=> Cytidine. dGTP + Cytidine <=> dGDP + CMP (R02091). Catalysed by uridine kinase: udk.
CMP <=> Cytidine. dCTP + Cytidine <=> dCDP + CMP (R02371). Catalysed by uridine kinase: udk.
CMP <=> Cytidine. dUTP + Cytidine <=> dUDP + CMP (R02372). Catalysed by uridine kinase: udk.
CDP <=> CMP. ATP + CMP <=> ADP + CDP (R00512, EC 2.7.4.25). Catalysed by CMP/dCMP kinase: cmk (spyM18_0865).
dUDP <=> dUMP. ATP + dUMP <=> ADP + dUDP (R02098, EC 2.7.4.9). Catalysed by dTMP kinase: tdk.
dUMP <=> dCMP. dCMP + H2O <=> dUMP + Ammonia (R01663, EC 3.5.4.12). Catalysed by dCMP deaminase: spyM18_1888.
dUTP <=> UTP. UTP + Formate <=> dUTP + CO2 + H2O (R11635, EC 1.1.98.6). Catalysed by ribonucleoside-triphosphate reductase (formate): nrdD.
CTP <=> dCTP. CTP + Formate <=> dCTP + CO2 + H2O (R11636, EC 1.1.98.6). Catalysed by ribonucleoside-triphosphate reductase (formate): nrdD.
Glutaconyl-1-CoA <=> Crotonoyl-CoA. Glutaconyl-1-CoA <=> Crotonoyl-CoA + CO2 (R03028, EC 1.3.8.6, 7.2.4.5). Catalysed by carboxybiotin decarboxylase: spyM18_1129, spyM18_1135.
L-Serine <=> Dehydroalanine. L-Serine <=> Dehydroalanine + H2O (R00590, EC 4.3.1.17). Catalysed by L-serine dehydratase: spyM18_2224, spyM18_2225.
L-Serine <=> 5,10-Methylenetetrahydromethanopterin. L-Serine + 5,6,7,8-Tetrahydromethanopterin <=> 5,10-Methylenetetrahydromethanopterin + Glycine + H2O (R09099, EC 2.1.2.1). Catalysed by glycine hydroxymethyltransferase: glyA.
Hydroxyproline <=> L-1-Pyrroline-3-hydroxy-5-carboxylate. Hydroxyproline + NAD+ <=> L-1-Pyrroline-3-hydroxy-5-carboxylate + NADH + H+ (R03291, EC 1.5.1.2). Catalysed by pyrroline-5-carboxylate reductase: spyM18_0113.
Hydroxyproline <=> L-1-Pyrroline-3-hydroxy-5-carboxylate. Hydroxyproline + NADP+ <=> L-1-Pyrroline-3-hydroxy-5-carboxylate + NADPH + H+ (R03293, EC 1.5.1.2). Catalysed by pyrroline-5-carboxylate reductase: spyM18_0113.
alpha-D-Ribose 1-phosphate <=> D-Ribose 5-phosphate (R01057, EC 5.4.2.2, 5.4.2.7). Catalysed by phosphoglucomutase: spyM18_1176; phosphopentomutase: deoB (spyM18_0951).
UMP <=> Uridine. UMP + H2O <=> Uridine + Orthophosphate (R00963, EC 3.1.3.5). Catalysed by 5'-nucleotidase: spyM18_0933.
UMP <=> Uracil. UMP + Diphosphate <=> Uracil + 5-Phospho-alpha-D-ribose 1-diphosphate (R00966, EC 2.4.2.9). Catalysed by uracil phosphoribosyltransferase: upp (spyM18_0443); pyrimidine operon attenuation protein / uracil phosphoribosyltransferase: pyrR (spyM18_0890).
UMP <=> Uridine. UTP + Uridine <=> UDP + UMP (R00967). Catalysed by uridine kinase: udk.
UMP <=> Uridine. GTP + Uridine <=> GDP + UMP (R00968, EC 2.7.1.48). Catalysed by uridine kinase: udk.
UMP <=> Uridine. ITP + Uridine <=> IDP + UMP (R00970). Catalysed by uridine kinase: udk.
UMP <=> Uridine. dGTP + Uridine <=> dGDP + UMP (R01880). Catalysed by uridine kinase: udk.
UMP <=> Uridine. dTTP + Uridine <=> dTDP + UMP (R02097). Catalysed by uridine kinase: udk.
UMP <=> Uridine. dCTP + Uridine <=> dCDP + UMP (R02327). Catalysed by uridine kinase: udk.
UMP <=> Uridine. dUTP + Uridine <=> dUDP + UMP (R02332). Catalysed by uridine kinase: udk.
Riboflavin <=> FMN. FMN + H2O <=> Riboflavin + Orthophosphate (R00548, EC 3.1.3.2). Catalysed by acid phosphatase (class B): spyM18_1074.
Thiamin diphosphate <=> Thiamin monophosphate. Thiamin diphosphate + H2O <=> Thiamin monophosphate + Orthophosphate (R00615, EC 3.6.1.-). Catalysed by ribosome biogenesis GTPase / thiamine phosphate phosphatase: spyM18_0247.
Thiamin diphosphate <=> Thiamin triphosphate. Thiamin diphosphate + ADP <=> Thiamin triphosphate + AMP (R11319, EC 2.7.4.3). Catalysed by adenylate kinase: adk.
Inositol 1-phosphate <=> myo-Inositol. Inositol 1-phosphate + H2O <=> myo-Inositol + Orthophosphate (R01185, EC 3.1.3.25). Catalysed by myo-inositol-1(or 4)-monophosphatase: spyM18_1196.
UDP-N-acetylmuramoyl-L-alanyl-gamma-D-glutamyl-meso-2,6-diaminopimelate <=> UDP-N-acetylmuramoyl-L-alanyl-D-glutamyl-6-carboxy-L-lysyl-D-alanyl-D-alanine. ATP + UDP-N-acetylmuramoyl-L-alanyl-gamma-D-glutamyl-meso-2,6-diaminopimelate + D-Alanyl-D-alanine <=> ADP + Orthophosphate + UDP-N-acetylmuramoyl-L-alanyl-D-glutamyl-6-carboxy-L-lysyl-D-alanyl-D-alanine (R04617, EC 6.3.2.10). Catalysed by UDP-N-acetylmuramoyl-tripeptide--D-alanyl-D-alanine ligase: spyM18_1429.
UDP-N-acetylmuramoyl-L-alanyl-D-glutamyl-6-carboxy-L-lysyl-D-alanyl-D-alanine <=> Undecaprenyl-diphospho-N-acetylmuramoyl-L-alanyl-D-glutamyl-meso-2,6-diaminopimeloyl-D-alanyl-D-alanine. UDP-N-acetylmuramoyl-L-alanyl-D-glutamyl-6-carboxy-L-lysyl-D-alanyl-D-alanine + di-trans,poly-cis-Undecaprenyl phosphate <=> UMP + Undecaprenyl-diphospho-N-acetylmuramoyl-L-alanyl-D-glutamyl-meso-2,6-diaminopimeloyl-D-alanyl-D-alanine (R05630, EC 2.7.8.13). Catalysed by phospho-N-acetylmuramoyl-pentapeptide-transferase: spyM18_1673.
Undecaprenyl-diphospho-N-acetylmuramoyl-L-alanyl-D-glutamyl-meso-2,6-diaminopimeloyl-D-alanyl-D-alanine <=> Undecaprenyl-diphospho-N-acetylmuramoyl-(N-acetylglucosamine)-L-alanyl-D-glutamyl-meso-2,6-diaminopimeloyl-D-alanyl-D-alanine. Undecaprenyl-diphospho-N-acetylmuramoyl-L-alanyl-D-glutamyl-meso-2,6-diaminopimeloyl-D-alanyl-D-alanine + UDP-N-acetyl-alpha-D-glucosamine <=> Undecaprenyl-diphospho-N-acetylmuramoyl-(N-acetylglucosamine)-L-alanyl-D-glutamyl-meso-2,6-diaminopimeloyl-D-alanyl-D-alanine + UDP (R05032, EC 2.4.1.227). Catalysed by UDP-N-acetylglucosamine--N-acetylmuramyl-(pentapeptide) pyrophosphoryl-undecaprenol N-acetylglucosamine transferase: murG (spyM18_1541).
Sucrose <=> D-Glucose + D-Fructose. Sucrose + H2O <=> D-Fructose + D-Glucose (R00801, EC 3.2.1.26). Catalysed by beta-fructofuranosidase: spyM18_1882.
alpha,alpha'-Trehalose 6-phosphate <=> D-Glucose. H2O + alpha,alpha'-Trehalose 6-phosphate <=> D-Glucose + D-Glucose 6-phosphate (R00837, EC 3.2.1.93). Catalysed by trehalose-6-phosphate hydrolase: spyM18_2154.
Cellobiose <=> D-Glucose. Cellobiose + H2O <=> 2 D-Glucose (R00306, EC 3.2.1.21). Catalysed by beta-glucosidase: spyM18_1605.
Cellodextrin <=> Cellobiose. Cellodextrin + (n-2) H2O <=> (n-2) D-Glucose + Cellobiose (R02887, EC 3.2.1.21). Catalysed by beta-glucosidase: spyM18_1605.
beta-D-Glucoside <=> D-Glucose. beta-D-Glucoside + H2O <=> D-Glucose + ROH (R03527, EC 3.2.1.21). Catalysed by beta-glucosidase: spyM18_1605.
(Indol-3-yl)acetamide <=> Indole-3-acetate. (Indol-3-yl)acetamide + H2O <=> Indole-3-acetate + Ammonia (R03096, EC 3.5.1.4). Catalysed by amidase: amiC, spyM18_2055.
Nicotinate D-ribonucleotide <=> Nicotinate. Nicotinate D-ribonucleotide + Diphosphate + ADP + Orthophosphate <=> Nicotinate + 5-Phospho-alpha-D-ribose 1-diphosphate + ATP + H2O + H+ (R01724, EC 6.3.4.21). Catalysed by nicotinate phosphoribosyltransferase: spyM18_1664.
Nicotinate D-ribonucleotide <=> Nicotinate D-ribonucleoside. Nicotinate D-ribonucleotide + H2O <=> Nicotinate D-ribonucleoside + Orthophosphate (R03346, EC 3.1.3.5). Catalysed by 5'-nucleotidase: spyM18_0933.
Nicotinate D-ribonucleoside <=> Nicotinate. Nicotinate D-ribonucleoside + Orthophosphate <=> Nicotinate + alpha-D-Ribose 1-phosphate + H+ (R02295, EC 2.4.2.1). Catalysed by purine-nucleoside phosphorylase: pnp; purine-nucleoside phosphorylase: deoD.
NAD+ <=> Nicotinamide. NAD+ + H2O <=> Nicotinamide + ADP-ribose (R00102, EC 3.2.2.5). Catalysed by NAD+ glycohydrolase: nga (spyM18_0163).
NAD+ <=> NADP+. ATP + NAD+ <=> ADP + NADP+ (R00104, EC 2.7.1.23). Catalysed by NAD+ kinase: spyM18_1087.
dGDP <=> dGTP. dGTP + Pyruvate <=> dGDP + Phosphoenolpyruvate (R01858, EC 2.7.1.40). Catalysed by pyruvate kinase: pyk.
dGDP <=> dGMP. ATP + dGMP <=> ADP + dGDP (R02090, EC 2.7.4.8). Catalysed by guanylate kinase: gmk.
dCDP <=> dCMP. ATP + dCMP <=> ADP + dCDP (R01665, EC 2.7.4.25). Catalysed by CMP/dCMP kinase: cmk.
L-Alanine <=> D-Alanine (R00401, EC 5.1.1.1). Catalysed by alanine racemase: spyM18_1871.
L-Citrulline <=> L-Arginine. L-Arginine + H2O <=> L-Citrulline + Ammonia (R00552, EC 3.5.3.6). Catalysed by arginine deiminase: arcA (spyM18_1564).
4-Guanidinobutanamide <=> 4-Guanidinobutanoate. 4-Guanidinobutanamide + H2O <=> 4-Guanidinobutanoate + Ammonia (R03180, EC 3.5.1.4). Catalysed by amidase: amiC, spyM18_2055.
Pyridoxamine phosphate <=> Pyridoxamine. ATP + Pyridoxamine <=> ADP + Pyridoxamine phosphate (R02493, EC 2.7.1.35). Catalysed by pyridoxine kinase: pdxK, thiD.
O-Phospho-L-serine <=> L-Cysteine. O-Phospho-L-serine + Hydrogen sulfide <=> L-Cysteine + Orthophosphate (R07274, EC 2.5.1.47). Catalysed by cysteine synthase: cysK.
Thymidine <=> dTMP. ATP + Thymidine <=> ADP + dTMP (R01567, EC 2.7.1.21). Catalysed by thymidine kinase: tdk (spyM18_1100).
Thymidine <=> dTMP. dTMP + H2O <=> Thymidine + Orthophosphate (R01569, EC 3.1.3.5). Catalysed by 5'-nucleotidase: spyM18_0933.
Biotin <=> Biotinyl-5'-AMP. ATP + Biotin <=> Diphosphate + Biotinyl-5'-AMP (R01074, EC 6.3.4.15). Catalysed by BirA family transcriptional regulator, biotin operon repressor / biotin---[acetyl-CoA-carboxylase] ligase: birA (spyM18_1374).
Biotinyl-5'-AMP <=> Holo-[carboxylase]. Biotinyl-5'-AMP + Apo-[carboxylase] <=> AMP + Holo-[carboxylase] (R05145, EC 6.3.4.15). Catalysed by BirA family transcriptional regulator, biotin operon repressor / biotin---[acetyl-CoA-carboxylase] ligase: birA.
HCO3- <=> CO2. HCO3- + H+ <=> CO2 + H2O (R10092, EC 4.2.1.1). Catalysed by carbonic anhydrase: spyM18_0221.
Maltose <=> D-Glucose. Amylose + n D-Glucose <=> n Maltose (R05196, EC 2.4.1.25). Catalysed by 4-alpha-glucanotransferase: malQ.
Tetrahydrobiopterin <=> 7,8-Dihydrobiopterin. Tetrahydrobiopterin + NADP+ <=> 7,8-Dihydrobiopterin + NADPH + H+ (R11765, EC 1.5.1.3). Catalysed by dihydrofolate reductase: dfr.
Naringenin <=> Naringenin 7-O-beta-D-glucoside. Naringenin 7-O-beta-D-glucoside + H2O <=> Naringenin + beta-D-Glucose (R13081, EC 3.2.1.21). Catalysed by beta-glucosidase: spyM18_1605.
N-Acetylneuraminate <=> N-Acetyl-D-mannosamine. N-Acetylneuraminate <=> N-Acetyl-D-mannosamine + Pyruvate (R01811, EC 4.1.3.3). Catalysed by N-acetylneuraminate lyase: spyM18_0240.
(S)-4-Hydroxymandelonitrile <=> Dhurrin. Dhurrin + H2O <=> (S)-4-Hydroxymandelonitrile + beta-D-Glucose (R10035, EC 3.2.1.21). Catalysed by beta-glucosidase: spyM18_1605.
(GalNAc)2 (GlcA)1 (S)2 <=> DWA-2. G12336 + H2O <=> DWA-2 + N-Acetylgalactosamine 4-sulfate (R07825, EC 3.2.1.35). Catalysed by hyaluronoglucosaminidase: hylP, hyl.
Propanoate <=> Propanoyl phosphate. ATP + Propanoate <=> ADP + Propanoyl phosphate (R01353, EC 2.7.2.1). Catalysed by acetate kinase: spyM18_0111.
